Vitamin B6 metabolism in Priestia megaterium
Subsystem of Bacillus_megaterium_DSM319_SEED_model (yw595/SEED), a genome-scale metabolic model of Priestia megaterium. It holds 5 reactions and 7 genes.
The model file names no subsystems; reactions are grouped by the subsystem or pathway that their identifiers have in BiGG, VMH, KEGG or MetaCyc, so a group may be only a fragment of its pathway.

- H2O + NAD + D-Erythrose4-phosphate ⇌ NADH + 2 H+ + 4-Phosphoerythronate in the cytosol. D-erythrose 4-phosphate:NAD+ oxidoreductase (EC 1.2.1.72), encoded by peg.5016.
- 2-Oxoglutarate + 4-(Phosphonooxy)-threonine ⇌ L-Glutamate + 2-Oxo-3-hydroxy-4-phosphobutanoate in the cytosol. O-Phospho-4-hydroxy-L-threonine:2-oxoglutarate aminotransferase (EC 2.6.1.52), encoded by peg.518.
- H2O + 4-(Phosphonooxy)-threonine → Phosphate + H+ + 4-Hydroxy-L-threonine in the cytosol. O-Phospho-4-hydroxy-L-threonine phospho-lyase (adding water) (EC 4.2.3.1), encoded by (peg.3390) or (peg.4938).
- L-Glutamine + Glyceraldehyde3-phosphate + D-Ribulose5-phosphate → 3 H2O + Phosphate + Pyridoxal phosphate + L-Glutamate + 2 H+ in the cytosol. rxn05144, encoded by (peg.10 and peg.11) or (peg.2278).
- H+ + 2-Amino-3-oxo-4-phosphonooxybutyrate → CO2 + 3-Amino-2-oxopropyl phosphate in the cytosol. rxn05116, spontaneous (no gene).

Genes: peg.5016, peg.518, peg.3390, peg.4938, peg.10, peg.11, peg.2278